MetaCyc:Inorganic Nitrogen Assimilation in an organism or community that the file does not name
Subsystem of Model Exported from COBRA Toolbox (emilpaulitz/PCM), a genome-scale metabolic model of an organism or community that the file does not name. It holds 5 reactions and 4 genes.

1. Gln synthetase (GlnS_h), EC 6.3.1.2
   Adenosine 5-triphosphate + Glutamate + Ammonia + 1.55063 prot_G01209 -> Adenosine 5-diphosphate + Orthophosphate + Glutamine + H+, proton  (chloroplast)
   Genes: ATCol_0_5G34880

2. L-glutamate:ferredoxin oxidoreductase (transaminating) (R00021_EXP_1), EC 1.4.7.1
   alpha-Ketoglutarate, 2-Oxoglutarate + Glutamine + 2 H+, proton + 2 Reduced ferredoxin + 0.300673 prot_G00424 -> 2 Glutamate + 2 Oxidized ferredoxin  (chloroplast)
   Genes: ATCol_0_2G45610

3. L-glutamate:ferredoxin oxidoreductase (transaminating) (R00021_EXP_2), EC 1.4.7.1
   alpha-Ketoglutarate, 2-Oxoglutarate + Glutamine + 2 H+, proton + 2 Reduced ferredoxin + 0.298901 prot_G01482 -> 2 Glutamate + 2 Oxidized ferredoxin  (chloroplast)
   Genes: ATCol_0_5G12860

4. L-glutamate:ferredoxin oxidoreductase (transaminating) (R00021_EXP_3), EC 1.4.7.1
   alpha-Ketoglutarate, 2-Oxoglutarate + Glutamine + 2 H+, proton + 2 Reduced ferredoxin + 0.409501 prot_G01324 -> 2 Glutamate + 2 Oxidized ferredoxin  (chloroplast)
   Genes: ATCol_0_5G51060

5. L-glutamate:NAD+ oxidoreductase (transaminating) (R00093), EC 1.4.1.14
   Nicotinamide adenine dinucleotide - reduced + alpha-Ketoglutarate, 2-Oxoglutarate + Glutamine + H+, proton + 0.801452 prot_G01324 -> 2 Glutamate + Nicotinamide adenine dinucleotide  (chloroplast)
   Genes: ATCol_0_5G51060

Genes: ATCol_0_5G34880, ATCol_0_2G45610, ATCol_0_5G12860, ATCol_0_5G51060